Cardiolipin Biosynthesis CL(18:1(9Z)/18:1(11Z)/18:1(11Z)/18:2(9Z,12Z)) (SMP0099385, PW100408)

Organism: Drosophila melanogaster
Category: Metabolite Pathway / Metabolic

Steps
1. NADH + Dihydroxyacetone phosphate + Hydrogen Ion => NAD + Glycerol 3-phosphate; enzyme: Glycerol-3-phosphate dehydrogenase [NAD(+)], cytoplasmic (Gpdh)
2. Oleoyl-CoA + Glycerol 3-phosphate => Coenzyme A + LPA(18:1(9Z)/0:0); enzyme: BcDNA.GH07066 (mino)
3. LPA(18:1(9Z)/0:0) + cis-Vaccenoyl-CoA => Coenzyme A + PA(18:1(9Z)/18:1(11Z)); enzyme: 1-acyl-sn-glycerol-3-phosphate acyltransferase (Agpat1)
4. Transport: PA(18:1(9Z)/18:1(11Z)) [Mitochondrial Outer Membrane] => PA(18:1(9Z)/18:1(11Z)) [Mitochondrial Inner Membrane]
5. Cytidine triphosphate + PA(18:1(9Z)/18:1(11Z)) => CDP-DG(18:1(9Z)/18:1(11Z)) + Pyrophosphate; enzyme: Phosphatidate cytidylyltransferase (CdsA-RA); EC 2.7.7.41
6. CDP-DG(18:1(9Z)/18:1(11Z)) + Glycerol 3-phosphate => Cytidine monophosphate + PGP(18:1(9Z)/18:1(11Z)); enzyme: CDP-diacylglycerol--glycerol-3-phosphate 3-phosphatidyltransferase (PL D); EC 2.7.8.5
7. Water + PGP(18:1(9Z)/18:1(11Z)) => PG(18:1(9Z)/18:1(11Z)) + Phosphate; enzyme: Phosphatidylglycerophosphatase and protein-tyrosine phosphatase 1 (PTPMT1)
8. PG(18:1(9Z)/18:1(11Z)) + CDP-DG(18:1(11Z)/18:2(9Z,12Z)) => Cytidine monophosphate + CL(18:1(9Z)/18:1(11Z)/18:1(11Z)/18:2(9Z,12Z)); enzyme: Probable cardiolipin synthase (CMP-forming) (CLS)

Linked pathways
Glycolysis via Dihydroxyacetone phosphate

Proteins
Phosphatidate cytidylyltransferase (CdsA-RA, B6IDT4); BcDNA.GH07066 (mino, Q9Y137); 1-acyl-sn-glycerol-3-phosphate acyltransferase (Agpat1, Q9VYJ4); Glycerol-3-phosphate dehydrogenase [NAD(+)], cytoplasmic (Gpdh, Q9VML0); CDP-diacylglycerol--glycerol-3-phosphate 3-phosphatidyltransferase (PL D, Q9VE36); Phosphatidylglycerophosphatase and protein-tyrosine phosphatase 1 (PTPMT1, Q9VCI6); Probable cardiolipin synthase (CMP-forming) (CLS, Q9VBN4)

Metabolites
CDP-DG(18:1(11Z)/18:2(9Z,12Z)); CDP-DG(18:1(9Z)/18:1(11Z)); CL(18:1(9Z)/18:1(11Z)/18:1(11Z)/18:2(9Z,12Z)); Coenzyme A; Cytidine monophosphate; Cytidine triphosphate; Dihydroxyacetone phosphate; Glycerol 3-phosphate; Hydrogen Ion; LPA(18:1(9Z)/0:0); NAD; NADH; Oleoyl-CoA; PA(18:1(9Z)/18:1(11Z)); PG(18:1(9Z)/18:1(11Z)); PGP(18:1(9Z)/18:1(11Z)); Phosphate; Pyrophosphate; Water; cis-Vaccenoyl-CoA

Summary
Cardiolipin (CL) is an important component of the inner mitochondrial membrane where it constitutes about 20% of the total lipid composition. It is essential for the optimal function of numerous enzymes that are involved in mitochondrial energy metabolism (Wikipedia). Cardiolipin biosynthesis occurs mainly in the mitochondria, but there also exists an alternative synthesis route for CDP-diacylglycerol that takes place in the endoplasmic reticulum. This second route may supplement this pathway. All membrane-localized enzymes are coloured dark green in the image. First, dihydroxyacetone phosphate (or glycerone phosphate) from glycolysis is used by the cytosolic enzyme glycerol-3-phosphate dehydrogenase [NAD(+)] to synthesize sn-glycerol 3-phosphate. Second, the mitochondrial outer membrane enzyme glycerol-3-phosphate acyltransferase esterifies an acyl-group to the sn-1 position of sn-glycerol 3-phosphate to form 1-acyl-sn-glycerol 3-phosphate (lysophosphatidic acid or LPA). Third, the enzyme 1-acyl-sn-glycerol-3-phosphate acyltransferase converts LPA into phosphatidic acid (PA or 1,2-diacyl-sn-glycerol 3-phosphate) by esterifying an acyl-group to the sn-2 position of the glycerol backbone. PA is then transferred to the inner mitochondrial membrane to continue cardiolipin synthesis. Fourth, magnesium-dependent phosphatidate cytidylyltransferase catalyzes the conversion of PA into CDP-diacylglycerol. Fifth, CDP-diacylglycerol--glycerol-3-phosphate 3-phosphatidyltransferase synthesizes phosphatidylglycerophosphate (PGP). Sixth, phosphatidylglycerophosphatase and protein-tyrosine phosphatase dephosphorylates PGP to form phosphatidylglycerol (PG). Last, cardiolipin synthase catalyzes the synthesis of cardiolipin by transferring a phosphatidyl group from a second CDP-diacylglycerol to PG. It requires a divalent metal cation cofactor.

References
PMID 21676256, PMID 22409430, PMID 21985965, PMID 10731132, PMID 12537568, PMID 12537572